blankName (JBiaggi/GECKO): ATPase
Organism: Yarrowia lipolytica CLIB122
4 reactions and 14 genes.

- H+_p+1 [cytoplasm] + ATP [cytoplasm] + H2O [cytoplasm] + 0.00275299 prot_Q6C0I1 [cytoplasm] + 0.00659065 prot_Q6C1H5 [cytoplasm] + 0.00423137 prot_Q6C1K0 [cytoplasm] + 0.00273869 prot_Q6C3X5 [cytoplasm] + 0.00949933 prot_Q6C4E9 [cytoplasm] + 0.00230223 prot_Q6C5Q2 [cytoplasm] + 0.0154741 prot_Q6C6F6 [cytoplasm] + 0.00819927 prot_Q6C6K9 [cytoplasm] + 0.00480772 prot_Q6CAR5 [cytoplasm] + 0.00716617 prot_Q6CH91 [cytoplasm] + 0.0112018 prot_Q6CHD8 [cytoplasm] + 0.0021186 prot_W0TYM5 [cytoplasm] => ADP [cytoplasm] + 2 H+_p+1 [Golgi] + phosphate [cytoplasm]. V-ATPase, Golgi, encoded by YALI0A11143g and YALI0E11355g and YALI0D00583g and YALI0E08617g and YALI0A09900g and YALI0F15631g and YALI0E16192g and YALI0F24475g and YALI0F16181g and YALI0E31471g and YALI0E27346g and YALI0E09933g.
- H+_p+1 [cytoplasm] + ATP [cytoplasm] + H2O [cytoplasm] + 0.0151583 prot_Q6BZT1 [cytoplasm] + 0.0033691 prot_Q6C2A7 [cytoplasm] => ADP [cytoplasm] + 2 H+_p+1 [Golgi] + phosphate [cytoplasm]. V-ATPase, Golgi, encoded by YALI0F31119g and YALI0F09405g.
- H+_p+1 [cytoplasm] + ATP [cytoplasm] + H2O [cytoplasm] + 0.00275299 prot_Q6C0I1 [cytoplasm] + 0.00659065 prot_Q6C1H5 [cytoplasm] + 0.00423137 prot_Q6C1K0 [cytoplasm] + 0.00273869 prot_Q6C3X5 [cytoplasm] + 0.00949933 prot_Q6C4E9 [cytoplasm] + 0.00230223 prot_Q6C5Q2 [cytoplasm] + 0.0154741 prot_Q6C6F6 [cytoplasm] + 0.00819927 prot_Q6C6K9 [cytoplasm] + 0.00480772 prot_Q6CAR5 [cytoplasm] + 0.00716617 prot_Q6CH91 [cytoplasm] + 0.0112018 prot_Q6CHD8 [cytoplasm] + 0.0021186 prot_W0TYM5 [cytoplasm] => 2 H+_p+1 [vacuole] + ADP [cytoplasm] + phosphate [cytoplasm]. V-ATPase, vacuole, encoded by YALI0A11143g and YALI0E11355g and YALI0D00583g and YALI0E08617g and YALI0A09900g and YALI0F15631g and YALI0E16192g and YALI0F24475g and YALI0F16181g and YALI0E31471g and YALI0E27346g and YALI0E09933g. Closed in the default model.
- H+_p+1 [cytoplasm] + ATP [cytoplasm] + H2O [cytoplasm] + 0.0151583 prot_Q6BZT1 [cytoplasm] + 0.0033691 prot_Q6C2A7 [cytoplasm] => 2 H+_p+1 [vacuole] + ADP [cytoplasm] + phosphate [cytoplasm]. V-ATPase, vacuole, encoded by YALI0F31119g and YALI0F09405g. Closed in the default model.

Genes: YALI0A11143g, YALI0E11355g, YALI0D00583g, YALI0E08617g, YALI0A09900g, YALI0F15631g, YALI0E16192g, YALI0F24475g, YALI0F16181g, YALI0E31471g, YALI0E27346g, YALI0E09933g, YALI0F31119g, YALI0F09405g